One subsystem of The Consensus Genome-Scale Metabolic Model of Yeast (hongzhonglu/digital_cell_course), a genome-scale metabolic model of Saccharomyces cerevisiae S288C: 4 reactions and 5 genes.

- (R,R)-2,3-butanediol + NAD ⇌ (R)-acetoin + H+ + NADH in the cytoplasm. (R,R)-butanediol dehydrogenase (EC 1.1.1.4), encoded by BDH1 [YAL060W].
- 2 acetaldehyde → (R)-acetoin in the cytoplasm. acetaldehyde condensation (EC 4.1.1.-, 4.1.1.1, 4.1.1.43, 4.1.1.74), encoded by PDC6 [YGR087C] or PDC1 [YLR044C] or PDC5 [YLR134W]. PMID 12902239.
- ATP + CoA + acetoacetate → acetoacetyl-CoA + AMP + diphosphate in the cytoplasm. Acetoacetate:CoA ligase (AMP-forming) (EC 6.2.1.16), no gene assigned. added after the Biolog update (PR #149); rhea:16117;acetoacetate_C Source
- NAD + meso-2,3-butanediol ⇌ H+ + NADH + acetoin in the cytoplasm. meso-2,3-butanediol dehydrogenase (EC 1.1.1.-), encoded by BDH2 [YAL061W] or BDH1 [YAL060W]. New rxns from databases curation (PR #304)

Genes: BDH1, PDC6, PDC1, PDC5, BDH2

Subsystem: Butanoate metabolism